Aromatic Compound degradation in an organism or community that the file does not name
Subsystem of SRR9274759.asm1 (Gibbons-Lab/2021_microbiome_course_data), a genome-scale metabolic model of an organism or community that the file does not name. It holds 7 reactions and 6 genes.
The model file names no subsystems; reactions are grouped by the subsystem or pathway that their identifiers have in BiGG, VMH, KEGG or MetaCyc, so a group may be only a fragment of its pathway.

reaction | equation | compartment | EC | gene rule | PMID
BZDH: Benzaldehyde dehydrogenase | Benzaldehyde + H2O + NAD+ <-> Benzoate + 2 H+ + NADH | cytosol | 1.2.1.28, 1.2.1.29 | k141_158_12 | -
BZSS: Benzylsuccinate synthase | Fumarate + Toluene <-> Benzylsuccinate | cytosol | 4.1.99.11 | k141_83_19 and k141_83_20 | -
BZSCT: Benzylsuccinate CoA-transferase | Benzylsuccinate + Succinyl-CoA <-> Benzylsuccinyl-CoA + Succinate | cytosol | 2.8.3.15 | - | -
BZSCD: Benzylsuccinyl-CoA dehydrogenase | Benzylsuccinyl-CoA + FAD <-> FADH2 + E-Phenylitaconyl-CoA | cytosol | - | - | -
PICH: Phenylitaconyl-CoA hydratase | H2O + E-Phenylitaconyl-CoA <-> (Hydroxymethylphenyl)succinyl-CoA | cytosol | 4.2.1.- | k141_156_12 | -
HMPSCD: 2-[hydroxy(phenyl)methyl]-succinyl-CoA dehydrogenase | (Hydroxymethylphenyl)succinyl-CoA + NAD+ <-> H+ + NADH + O-Succinylbenzoyl-CoA | cytosol | - | k141_142_44 and k141_48_20 | -
VNDH_2: 4-hydroxybenzaldehyde dehydrogenase | 4-Hydroxybenzaldehyde + H2O + NAD+ <-> 4-Hydroxybenzoate + 2 H+ + NADH | cytosol | 1.2.1.28, 1.2.1.64 | k141_158_12 | -

Genes: k141_158_12, k141_83_19, k141_83_20, k141_142_44, k141_48_20, k141_156_12